Tyrosine, Tryptophan, and Phenylalanine Metabolism in an organism or community that the file does not name
Subsystem of L_rhamnosus_GG (BioSystemsUM/lab_models), a genome-scale metabolic model of an organism or community that the file does not name. It holds 5 reactions and 8 genes.
The model file names no subsystems; reactions are grouped by the subsystem or pathway that their identifiers have in BiGG, VMH, KEGG or MetaCyc, so a group may be only a fragment of its pathway.

- C-(3-Indolyl)-glycerol 3-phosphate <-> Glyceraldehyde 3-phosphate + Indole in the cytoplasm. Tryptophan synthase (indoleglycerol phosphate) (EC 4.1.2.8, 4.2.1.20), encoded by LG00099 or LG00098.
- C-(3-Indolyl)-glycerol 3-phosphate + L-Serine -> Glyceraldehyde 3-phosphate + H2O + L-Tryptophan in the cytoplasm. Tryptophan synthase (indoleglycerol phosphate) (EC 4.2.1.20), encoded by LG00099 and LG00098.
- 2-Oxoglutarate + L-Tyrosine <-> 3-(4-Hydroxyphenyl)pyruvate + L-Glutamate in the cytoplasm. Tyrosine transaminase (EC 2.6.1.1, 2.6.1.5, 2.6.1.57), encoded by LG01435 or LG01446 or LG00297 or LG01107.
- 2-Oxoglutarate + L-Phenylalanine <-> L-Glutamate + Phenylpyruvate in the cytoplasm. Phenylalanine transaminase (EC 2.6.1.1, 2.6.1.5, 2.6.1.57), encoded by LG01435 or LG01446 or LG00297 or LG01107.
- N-(5-Phospho-D-ribosyl)anthranilate <-> 1-(2-Carboxyphenylamino)-1-deoxy-D-ribulose 5-phosphate in the cytoplasm. Phosphoribosylanthranilate isomerase (irreversible) (EC 5.3.1.24), encoded by LG00100 or LG01439.